Cardiolipin Biosynthesis CL(10:0/a-17:0/i-18:0/i-18:0) (SMP0602186)

Organism: Rattus norvegicus
Category: Metabolite Pathway / Metabolic
Propagated by homology from SMP0180037

Summary:
Cardiolipin (CL) is an important component of the inner mitochondrial membrane where it constitutes about 20% of the total lipid composition. It is essential for the optimal function of numerous enzymes that are involved in mitochondrial energy metabolism (Wikipedia). Cardiolipin biosynthesis occurs mainly in the mitochondria, but there also exists an alternative synthesis route for CDP-diacylglycerol that takes place in the endoplasmic reticulum. This second route may supplement this pathway. All membrane-localized enzymes are coloured dark green in the image. First, dihydroxyacetone phosphate (or glycerone phosphate) from glycolysis is used by the cytosolic enzyme glycerol-3-phosphate dehydrogenase [NAD(+)] to synthesize sn-glycerol 3-phosphate. Second, the mitochondrial outer membrane enzyme glycerol-3-phosphate acyltransferase esterifies an acyl-group to the sn-1 position of sn-glycerol 3-phosphate to form 1-acyl-sn-glycerol 3-phosphate (lysophosphatidic acid or LPA). Third, the enzyme 1-acyl-sn-glycerol-3-phosphate acyltransferase converts LPA into phosphatidic acid (PA or 1,2-diacyl-sn-glycerol 3-phosphate) by esterifying an acyl-group to the sn-2 position of the glycerol backbone. PA is then transferred to the inner mitochondrial membrane to continue cardiolipin synthesis. Fourth, magnesium-dependent phosphatidate cytidylyltransferase catalyzes the conversion of PA into CDP-diacylglycerol. Fifth, CDP-diacylglycerol--glycerol-3-phosphate 3-phosphatidyltransferase synthesizes phosphatidylglycerophosphate (PGP). Sixth, phosphatidylglycerophosphatase and protein-tyrosine phosphatase dephosphorylates PGP to form phosphatidylglycerol (PG). Last, cardiolipin synthase catalyzes the synthesis of cardiolipin by transferring a phosphatidyl group from a second CDP-diacylglycerol to PG. It requires a divalent metal cation cofactor.

References:
PMID 15057822, PMID 22673903, PMID 15489334, PMID 15632090